ROS detoxification in Helicobacter cinaedi CCUG 18818
Subsystem of AGORA 1.03 Helicobacter cinaedi CCUG 18818, a genome-scale metabolic model of Helicobacter cinaedi CCUG 18818. It holds 3 reactions and 5 genes.

- 2 proton + 2 superoxide -> Hydrogen peroxide + O2 in the cytosol. Superoxide Dismutase (EC 1.15.1.1), encoded by 537971.5.peg.1222.
- Hydrogen peroxide + Reduced thioredoxin -> 2 Water + Oxidized thioredoxin in the cytosol. hydrogen peroxide reductase (thioredoxin) (EC 1.11.1.15, 1.11.1.16), encoded by 537971.5.peg.1586 or 537971.5.peg.381.
- 2 Hydrogen peroxide -> 2 Water + O2 in the cytosol. Hydrogen-Peroxide:Hydrogen-Peroxide Oxidoreductase Ec:1.11.1.6, encoded by 537971.5.peg.1658 or 537971.5.peg.2047.